# Metabolic pathways - Ochrobactrum quorumnocens (part 3 of 8)
KEGG pathway och01100
Organism: Ochrobactrum quorumnocens (Prokaryotes > Bacteria > Alphaproteobacteria > Ochrobactrum)
Projected from a reference pathway through KEGG orthologs, so not all of it need apply to this organism.

[Adenine ribonucleotide biosynthesis, IMP => ADP,ATP (module M00049, complete in this genome)]
(3) AMP <=> ADP. ATP + AMP <=> 2 ADP (R00127, EC 2.7.4.3). Catalysed by adenylate kinase: CES85_1355.
(4) ADP <=> ATP. ATP + NDP <=> ADP + Nucleoside triphosphate (R00331, EC 2.7.4.6). Catalysed by nucleoside-diphosphate kinase: ndk.

[Entner-Doudoroff pathway, glucose-6P => glyceraldehyde-3P + pyruvate (module M00008, complete in this genome)]
(1) beta-D-Glucose 6-phosphate <=> D-Glucono-1,5-lactone 6-phosphate. Reaction R02736 (zwf), as in step 1 of module M00004.
(2) D-Glucono-1,5-lactone 6-phosphate <=> 6-Phospho-D-gluconate. Reaction R02035 (pgl, CES85_3826), as in step 2 of module M00004.
(3) 6-Phospho-D-gluconate <=> 2-Dehydro-3-deoxy-6-phospho-D-gluconate. 6-Phospho-D-gluconate <=> 2-Dehydro-3-deoxy-6-phospho-D-gluconate + H2O (R02036, EC 4.2.1.12). Catalysed by phosphogluconate dehydratase: edd (CES85_4424).
(4) 2-Dehydro-3-deoxy-6-phospho-D-gluconate <=> D-Glyceraldehyde 3-phosphate + Pyruvate (R05605, EC 4.1.2.14). Catalysed by 2-dehydro-3-deoxyphosphogluconate aldolase / (4S)-4-hydroxy-2-oxoglutarate aldolase: CES85_4679, CES85_5531.

[Glycine cleavage system (module M00621, complete in this genome)]
(1) Glycine + Lipoylprotein <=> [Protein]-S8-aminomethyldihydrolipoyllysine + CO2 (R03425, EC 1.4.4.2). Catalysed by glycine cleavage system P protein (glycine dehydrogenase): gcvP (CES85_4059).
(2) [Protein]-S8-aminomethyldihydrolipoyllysine + Tetrahydrofolate <=> Dihydrolipoylprotein + 5,10-Methylenetetrahydrofolate + Ammonia (R04125, EC 2.1.2.10). Catalysed by glycine cleavage system T protein (aminomethyltransferase): gcvT (CES85_4057).
(3) Dihydrolipoylprotein <=> Lipoylprotein. Dihydrolipoylprotein + NAD+ <=> Lipoylprotein + NADH + H+ (R03815, EC 1.8.1.4). Catalysed by dihydrolipoyl dehydrogenase: CES85_1261, CES85_2506, CES85_4240.
(4) From the substrate of step 2: Glycine + Tetrahydrofolate <=> Ammonia + 5,10-Methylenetetrahydrofolate. Glycine + Tetrahydrofolate + NAD+ <=> 5,10-Methylenetetrahydrofolate + Ammonia + CO2 + NADH + H+ (R01221, EC 1.4.1.27). Catalysed by glycine cleavage system P protein (glycine dehydrogenase): gcvP; dihydrolipoyl dehydrogenase: CES85_1261, CES85_2506, CES85_4240; glycine cleavage system T protein (aminomethyltransferase): gcvT; glycine cleavage system H protein: gcvH (CES85_4058).

[Leucine biosynthesis, 2-oxoisovalerate => 2-oxoisocaproate (module M00432, complete in this genome)]
(1) 3-Methyl-2-oxobutanoic acid + Acetyl-CoA <=> alpha-Isopropylmalate. alpha-Isopropylmalate + CoA <=> Acetyl-CoA + 3-Methyl-2-oxobutanoic acid + H2O (R01213, EC 2.3.3.13). Catalysed by 2-isopropylmalate synthase: CES85_0715, CES85_1800, CES85_3668.
(2) alpha-Isopropylmalate => (2R,3S)-3-Isopropylmalate. alpha-Isopropylmalate <=> 2-Isopropylmaleate + H2O (R03968, EC 4.2.1.33). Catalysed by 3-isopropylmalate/(R)-2-methylmalate dehydratase large subunit: leuC (CES85_2496); 3-isopropylmalate/(R)-2-methylmalate dehydratase small subunit: leuD (CES85_5065). Then: (2R,3S)-3-Isopropylmalate <=> 2-Isopropylmaleate + H2O (R04001, EC 4.2.1.33). Catalysed by 3-isopropylmalate/(R)-2-methylmalate dehydratase large subunit: leuC; 3-isopropylmalate/(R)-2-methylmalate dehydratase small subunit: leuD.
(3) (2R,3S)-3-Isopropylmalate <=> 4-Methyl-2-oxopentanoate. (2R,3S)-3-Isopropylmalate + NAD+ <=> (2S)-2-Isopropyl-3-oxosuccinate + NADH + H+ (R04426, EC 1.1.1.85). Catalysed by 3-isopropylmalate dehydrogenase: leuB (CES85_5078). Then: 4-Methyl-2-oxopentanoate + CO2 <=> (2S)-2-Isopropyl-3-oxosuccinate (R01652). Non-enzymatic.

[Fatty acid biosynthesis, initiation (module M00082, complete in this genome)]
(1) Acetyl-CoA <=> Malonyl-CoA. ATP + Acetyl-CoA + HCO3- <=> ADP + Orthophosphate + Malonyl-CoA (R00742, EC 6.4.1.2). Catalysed by acetyl-CoA carboxylase, biotin carboxylase subunit: accC (CES85_0977); acetyl-CoA carboxylase carboxyl transferase subunit alpha: accA (CES85_2542); acetyl-CoA carboxylase carboxyl transferase subunit beta: accD (CES85_2651); acetyl-CoA carboxylase biotin carboxyl carrier protein: accB (CES85_0978); acetyl-CoA/propionyl-CoA/long-chain acyl-CoA carboxylase, biotin carboxylase, biotin carboxyl carrier protein: CES85_3332.
(2) Malonyl-CoA <=> Malonyl-[acyl-carrier protein]. Malonyl-CoA + Acyl-carrier protein <=> CoA + Malonyl-[acyl-carrier protein] (R01626, EC 2.3.1.39). Catalysed by [acyl-carrier-protein] S-malonyltransferase: fabD (CES85_0515).
(3) From the substrate of step 1: Acetyl-CoA <=> Acetyl-[acyl-carrier protein]. Reaction R01624. No gene is listed for this step.
(4) Acetyl-[acyl-carrier protein] + Malonyl-[acyl-carrier protein] <=> Acetoacetyl-[acp]. Reaction R04355 (CES85_2730, CES85_0519, CES85_0915, CES85_0916, CES85_2999), as in step 1 of module M00083.
* Alternative to steps 3-4: Acetyl-CoA + Malonyl-[acyl-carrier protein] <=> Acetoacetyl-[acp]. Acetyl-CoA + Malonyl-[acyl-carrier protein] <=> Acetoacetyl-[acp] + CoA + CO2 (R10707, EC 2.3.1.180). Catalysed by 3-oxoacyl-[acyl-carrier-protein] synthase III: fabH (CES85_0811), CES85_2849.

[dTDP-L-Rha biosynthesis, Glc-1P => dTDP-L-Rha (module M00793, complete in this genome)]
(1) D-Glucose 1-phosphate <=> dTDP-glucose. dTTP + D-Glucose 1-phosphate <=> Diphosphate + dTDP-glucose (R02328, EC 2.7.7.24). Catalysed by glucose-1-phosphate thymidylyltransferase: rfbA (CES85_5329).
(2) dTDP-glucose <=> dTDP-4-oxo-6-deoxy-D-glucose. dTDP-glucose <=> dTDP-4-oxo-6-deoxy-D-glucose + H2O (R06513, EC 4.2.1.46). Catalysed by dTDP-glucose 4,6-dehydratase: CES85_5037, rfbB (CES85_5331).
(3) dTDP-4-oxo-6-deoxy-D-glucose <=> dTDP-4-dehydro-beta-L-rhamnose (R06514, EC 5.1.3.13). Catalysed by dTDP-4-dehydrorhamnose 3,5-epimerase: rfbC (CES85_5330).
(4) dTDP-4-dehydro-beta-L-rhamnose <=> dTDP-L-rhamnose. dTDP-L-rhamnose + NADP+ <=> dTDP-4-dehydro-beta-L-rhamnose + NADPH + H+ (R02777, EC 1.1.1.133). Catalysed by dTDP-4-dehydrorhamnose reductase: rfbD (CES85_5332).

[Lipoic acid biosynthesis, plants and bacteria, octanoyl-ACP => dihydrolipoyl-E2/H (module M00881, complete in this genome)]
(1) Octanoyl-[acp] <=> [Lipoyl-carrier protein E2]-N6-octanoyl-L-lysine. Octanoyl-[acp] + Lipoyl-carrier protein E2 <=> [Lipoyl-carrier protein E2]-N6-octanoyl-L-lysine + Acyl-carrier protein (R12427, EC 2.3.1.181). Catalysed by lipoyl(octanoyl) transferase: lipB (CES85_3932).
(2) [Lipoyl-carrier protein E2]-N6-octanoyl-L-lysine <=> Enzyme N6-(dihydrolipoyl)lysine. [Lipoyl-carrier protein E2]-N6-octanoyl-L-lysine + [Fe-S] cluster scaffold protein carrying a [4Fe-4S]2+ cluster + 2 S-Adenosyl-L-methionine + 2 Reduced [2Fe-2S] ferredoxin + 8 H+ <=> Enzyme N6-(dihydrolipoyl)lysine + [Fe-S] cluster scaffold protein + 2 Hydrogen sulfide + 4 Fe2+ + 2 L-Methionine + 2 5'-Deoxyadenosine + 2 Oxidized [2Fe-2S] ferredoxin (R12423, EC 2.8.1.8). Catalysed by lipoyl synthase: lipA (CES85_1259).
(3) From the substrate of step 1: Octanoyl-[acp] <=> [Glycine cleavage system H]-N6-octanoyl-L-lysine. Octanoyl-[acp] + Glycine cleavage system H <=> [Glycine cleavage system H]-N6-octanoyl-L-lysine + Acyl-carrier protein (R12428, EC 2.3.1.181). Catalysed by lipoyl(octanoyl) transferase: lipB.
(4) [Glycine cleavage system H]-N6-octanoyl-L-lysine <=> Dihydrolipoylprotein. [Glycine cleavage system H]-N6-octanoyl-L-lysine + [Fe-S] cluster scaffold protein carrying a [4Fe-4S]2+ cluster + 2 S-Adenosyl-L-methionine + 2 Reduced [2Fe-2S] ferredoxin + 8 H+ <=> Dihydrolipoylprotein + [Fe-S] cluster scaffold protein + 2 Hydrogen sulfide + 4 Fe2+ + 2 L-Methionine + 2 5'-Deoxyadenosine + 2 Oxidized [2Fe-2S] ferredoxin (R12424, EC 2.8.1.8). Catalysed by lipoyl synthase: lipA.

[Guanine ribonucleotide degradation, GMP => Urate (module M00959, complete in this genome)]
(1) GMP <=> Guanosine. GMP + H2O <=> Guanosine + Orthophosphate (R01227, EC 3.1.3.5). Catalysed by 5'/3'-nucleotidase: surE, CES85_3647.
(2) Guanosine <=> Guanine. Guanosine + Orthophosphate <=> Guanine + alpha-D-Ribose 1-phosphate (R02147, EC 2.4.2.1). Catalysed by purine-nucleoside/S-methyl-5'-thioadenosine phosphorylase / adenosine deaminase: CES85_1757.
(3) Guanine <=> Xanthine. Guanine + H2O <=> Xanthine + Ammonia (R01676, EC 3.5.4.3). Catalysed by guanine deaminase: guaD (CES85_0389).
(4) Xanthine <=> Urate. Reaction R02103 (xdhA, xdhB), as in step 7 of module M00958.

[Ectoine degradation, ectoine => aspartate (module M00919, complete in this genome)]
(1) Ectoine <=> N(alpha)-Acetyl-L-2,4-diaminobutyrate. Ectoine + H2O <=> N(alpha)-Acetyl-L-2,4-diaminobutyrate (R09800, EC 3.5.4.44). Catalysed by ectoine hydrolase: eutD (CES85_4623).
(2) N(alpha)-Acetyl-L-2,4-diaminobutyrate <=> L-2,4-Diaminobutanoate. N(alpha)-Acetyl-L-2,4-diaminobutyrate + H2O <=> L-2,4-Diaminobutanoate + Acetate (R09801, EC 3.5.1.125). Catalysed by N2-acetyl-L-2,4-diaminobutanoate deacetylase: eutE (CES85_4624).
(3) L-2,4-Diaminobutanoate <=> L-Aspartate 4-semialdehyde. L-Glutamate + L-Aspartate 4-semialdehyde <=> 2-Oxoglutarate + L-2,4-Diaminobutanoate (R06977, EC 2.6.1.76). Catalysed by L-2,4-diaminobutyrate transaminase: CES85_4617.
(4) L-Aspartate 4-semialdehyde <=> L-Aspartate. L-Aspartate 4-semialdehyde + NAD+ + H2O <=> L-Aspartate + NADH + H+ (R09805, EC 1.2.1.-). Catalysed by aspartate-semialdehyde dehydrogenase: CES85_4618.

[Serine biosynthesis, glycerate-3P => serine (module M00020, complete in this genome)]
(1) 3-Phospho-D-glycerate <=> 3-Phosphonooxypyruvate. 3-Phospho-D-glycerate + NAD+ <=> 3-Phosphonooxypyruvate + NADH + H+ (R01513, EC 1.1.1.95). Catalysed by D-3-phosphoglycerate dehydrogenase / 2-oxoglutarate reductase: serA (CES85_2066), CES85_3335, CES85_4681, CES85_5072.
(2) 3-Phosphonooxypyruvate <=> O-Phospho-L-serine. O-Phospho-L-serine + 2-Oxoglutarate <=> 3-Phosphonooxypyruvate + L-Glutamate (R04173, EC 2.6.1.52). Catalysed by phosphoserine aminotransferase: CES85_2067.
(3) O-Phospho-L-serine <=> L-Serine. O-Phospho-L-serine + H2O <=> L-Serine + Orthophosphate (R00582, EC 3.1.3.3). Catalysed by phosphoserine phosphatase: serB (CES85_1528).

[Proline biosynthesis, glutamate => proline (module M00015, complete in this genome)]
(1) L-Glutamate <=> L-Glutamyl 5-phosphate. ATP + L-Glutamate <=> ADP + L-Glutamyl 5-phosphate (R00239, EC 2.7.2.11). Catalysed by glutamate 5-kinase: proB (CES85_2237).
(2) L-Glutamyl 5-phosphate <=> L-Glutamate 5-semialdehyde. L-Glutamate 5-semialdehyde + Orthophosphate + NADP+ <=> L-Glutamyl 5-phosphate + NADPH + H+ (R03313, EC 1.2.1.41). Catalysed by glutamate-5-semialdehyde dehydrogenase: proA (CES85_2236).
(3) L-Glutamate 5-semialdehyde <=> (S)-1-Pyrroline-5-carboxylate. L-Glutamate 5-semialdehyde <=> (S)-1-Pyrroline-5-carboxylate + H2O (R03314). Non-enzymatic.
(4) (S)-1-Pyrroline-5-carboxylate <=> L-Proline. L-Proline + NADP+ <=> (S)-1-Pyrroline-5-carboxylate + NADPH + H+ (R01251, EC 1.5.1.2). Catalysed by pyrroline-5-carboxylate reductase: proC (CES85_4429).

[Propanoyl-CoA metabolism, propanoyl-CoA => succinyl-CoA (module M00741, complete in this genome)]
(1) Propanoyl-CoA <=> (S)-Methylmalonyl-CoA. ATP + Propanoyl-CoA + HCO3- <=> ADP + Orthophosphate + (S)-Methylmalonyl-CoA (R01859, EC 6.4.1.3). Catalysed by propionyl-CoA carboxylase alpha subunit: pccA (CES85_1326); propionyl-CoA carboxylase beta subunit: pccB (CES85_1325); acetyl-CoA/propionyl-CoA/long-chain acyl-CoA carboxylase, biotin carboxylase, biotin carboxyl carrier protein: CES85_3332.
(2) (S)-Methylmalonyl-CoA <=> (R)-Methylmalonyl-CoA. (R)-Methylmalonyl-CoA <=> (S)-Methylmalonyl-CoA (R02765, EC 5.1.99.1). Catalysed by methylmalonyl-CoA/ethylmalonyl-CoA epimerase: mce (CES85_0876).
(3) (R)-Methylmalonyl-CoA <=> Succinyl-CoA (R00833, EC 5.4.99.2). Catalysed by methylmalonyl-CoA mutase: CES85_1327.

[UDP-Glc biosynthesis, Glc => UDP-Glc (module M00549, complete in this genome)]
(1) alpha-D-Glucose <=> alpha-D-Glucose 6-phosphate. ATP + alpha-D-Glucose <=> ADP + alpha-D-Glucose 6-phosphate (R01786, EC 2.7.1.2). Catalysed by glucokinase: glk (CES85_1980).
(2) alpha-D-Glucose 6-phosphate <=> D-Glucose 1-phosphate. D-Glucose 1-phosphate <=> alpha-D-Glucose 6-phosphate (R00959, EC 5.4.2.2). Catalysed by phosphoglucomutase: pgm (CES85_0065).
(3) D-Glucose 1-phosphate <=> UDP-glucose. UTP + D-Glucose 1-phosphate <=> Diphosphate + UDP-glucose (R00289, EC 2.7.7.9). Catalysed by UTP--glucose-1-phosphate uridylyltransferase: galU (CES85_5499).

[Betaine biosynthesis, choline => betaine (module M00555, complete in this genome)]
(1) Choline <=> Betaine aldehyde. Choline + Acceptor <=> Betaine aldehyde + Reduced acceptor (R01025, EC 1.1.99.1). Catalysed by choline dehydrogenase: betA (CES85_0586).
(2) Betaine aldehyde <=> Betaine. Betaine aldehyde + NAD+ + H2O <=> Betaine + NADH + 2 H+ (R02565, EC 1.2.1.8). Catalysed by betaine-aldehyde dehydrogenase: betB (CES85_0585), CES85_5231. Alternatively: Betaine aldehyde + NADP+ + H2O <=> Betaine + NADPH + 2 H+ (R02566, EC 1.2.1.8). Catalysed by betaine-aldehyde dehydrogenase: betB, CES85_5231.

[Phosphatidylcholine (PC) biosynthesis, PE => PC (module M00091, complete in this genome)]
(1) Phosphatidylethanolamine <=> Phosphatidyl-N-methylethanolamine. S-Adenosyl-L-methionine + Phosphatidylethanolamine <=> S-Adenosyl-L-homocysteine + Phosphatidyl-N-methylethanolamine (R02056, EC 2.1.1.17). Catalysed by phosphatidylethanolamine/phosphatidyl-N-methylethanolamine N-methyltransferase: CES85_2680.
(2) Phosphatidyl-N-methylethanolamine <=> Phosphatidyl-N-dimethylethanolamine. S-Adenosyl-L-methionine + Phosphatidyl-N-methylethanolamine <=> S-Adenosyl-L-homocysteine + Phosphatidyl-N-dimethylethanolamine (R03424, EC 2.1.1.71). Catalysed by phosphatidylethanolamine/phosphatidyl-N-methylethanolamine N-methyltransferase: CES85_2680.
(3) Phosphatidyl-N-dimethylethanolamine <=> Phosphatidylcholine. S-Adenosyl-L-methionine + Phosphatidyl-N-dimethylethanolamine <=> S-Adenosyl-L-homocysteine + Phosphatidylcholine (R01320, EC 2.1.1.71). Catalysed by phosphatidylethanolamine/phosphatidyl-N-methylethanolamine N-methyltransferase: CES85_2680.

[Phosphatidylethanolamine (PE) biosynthesis, PA => PS => PE (module M00093, complete in this genome)]
(1) Phosphatidate <=> CDP-diacylglycerol. CTP + Phosphatidate <=> Diphosphate + CDP-diacylglycerol (R01799, EC 2.7.7.41). Catalysed by phosphatidate cytidylyltransferase: CES85_1294, CES85_5418.
(2) CDP-diacylglycerol <=> Phosphatidylserine. CDP-diacylglycerol + L-Serine <=> CMP + Phosphatidylserine (R01800, EC 2.7.8.8). Catalysed by CDP-diacylglycerol---serine O-phosphatidyltransferase: pssA (CES85_0499).
(3) Phosphatidylserine <=> Phosphatidylethanolamine. Phosphatidylserine <=> Phosphatidylethanolamine + CO2 (R02055, EC 4.1.1.65). Catalysed by phosphatidylserine decarboxylase: CES85_0498.

[Arginine biosynthesis, ornithine => arginine (module M00844, complete in this genome)]
(1) Carbamoyl phosphate + L-Ornithine <=> L-Citrulline. Carbamoyl phosphate + L-Ornithine <=> Orthophosphate + L-Citrulline (R01398, EC 2.1.3.3). Catalysed by ornithine carbamoyltransferase: argF (CES85_0328).
(2) L-Citrulline + L-Aspartate <=> N-(L-Arginino)succinate. ATP + L-Citrulline + L-Aspartate <=> AMP + Diphosphate + N-(L-Arginino)succinate (R01954, EC 6.3.4.5). Catalysed by argininosuccinate synthase: argG (CES85_0083).
(3) N-(L-Arginino)succinate <=> L-Arginine + Fumarate. N-(L-Arginino)succinate <=> Fumarate + L-Arginine (R01086, EC 4.3.2.1). Catalysed by argininosuccinate lyase: CES85_2434, CES85_3297, CES85_4761.

[UDP-Xyl/L-Ara biosynthesis, UDP-Glc => UDP-Xyl => UDP-L-Ala (module M00997, complete in this genome)]
(1) UDP-glucose <=> UDP-glucuronate. UDP-glucose + H2O + 2 NAD+ <=> UDP-glucuronate + 2 NADH + 2 H+ (R00286, EC 1.1.1.22). Catalysed by UDPglucose 6-dehydrogenase: CES85_1605, CES85_2962.
(2) UDP-glucuronate <=> UDP-D-xylose. UDP-glucuronate <=> UDP-D-xylose + CO2 (R01384, EC 4.1.1.35). Catalysed by UDP-glucuronate decarboxylase: CES85_2959.
(3) UDP-D-xylose <=> UDP-L-arabinose. UDP-L-arabinose <=> UDP-D-xylose (R01473, EC 5.1.3.5). Catalysed by UDP-arabinose 4-epimerase: CES85_2960.

[GDP-Man biosynthesis, Fru-6P => GDP-Man (module M01000, complete in this genome)]
(1) D-Fructose 6-phosphate <=> D-Mannose 6-phosphate. D-Mannose 6-phosphate <=> D-Fructose 6-phosphate (R00772, EC 5.3.1.8). Catalysed by mannose-1-phosphate guanylyltransferase / mannose-6-phosphate isomerase: CES85_4800.
(2) D-Mannose 6-phosphate <=> D-Mannose 1-phosphate (R01818, EC 5.4.2.8). Catalysed by phosphomannomutase: CES85_4799.
(3) D-Mannose 1-phosphate <=> GDP-mannose. GTP + D-Mannose 1-phosphate <=> Diphosphate + GDP-mannose (R00885, EC 2.7.7.13). Catalysed by mannose-1-phosphate guanylyltransferase / mannose-6-phosphate isomerase: CES85_4800.

[Cysteine biosynthesis, serine => cysteine (module M00021, complete in this genome)]
(1) L-Serine <=> O-Acetyl-L-serine. L-Serine + Acetyl-CoA <=> O-Acetyl-L-serine + CoA (R00586, EC 2.3.1.30). Catalysed by serine O-acetyltransferase: cysE (CES85_1404).
(2) O-Acetyl-L-serine + Hydrogen sulfide <=> L-Cysteine. O-Acetyl-L-serine + Hydrogen sulfide <=> L-Cysteine + Acetate (R00897, EC 2.5.1.47). Catalysed by cysteine synthase: CES85_1175, cysK (CES85_2416), CES85_4296.

[Polyamine biosynthesis, arginine => ornithine => putrescine (module M00134, complete in this genome)]
(1) L-Arginine <=> L-Ornithine. L-Arginine + H2O <=> L-Ornithine + Urea (R00551, EC 3.5.3.1). Catalysed by arginase: rocF (CES85_1841), CES85_4340.
(2) L-Ornithine <=> Putrescine. L-Ornithine <=> Putrescine + CO2 (R00670, EC 4.1.1.17). Catalysed by ornithine decarboxylase: CES85_5546.

[Glutathione biosynthesis, glutamate => glutathione (module M00118, complete in this genome)]
(1) L-Glutamate <=> gamma-L-Glutamyl-L-cysteine. ATP + L-Glutamate + L-Cysteine <=> ADP + Orthophosphate + gamma-L-Glutamyl-L-cysteine (R00894, EC 6.3.2.2). Catalysed by glutamate---cysteine ligase: CES85_4856.
(2) gamma-L-Glutamyl-L-cysteine <=> Glutathione. ATP + gamma-L-Glutamyl-L-cysteine + Glycine <=> ADP + Orthophosphate + Glutathione (R00497, EC 6.3.2.3). Catalysed by glutathione synthase: gshB (CES85_2685).

[CAM (Crassulacean acid metabolism), light (module M00169, complete in this genome)]
(1) (S)-Malate <=> Pyruvate + CO2. (S)-Malate + NADP+ <=> Pyruvate + CO2 + NADPH + H+ (R00216, EC 1.1.1.40). Catalysed by malate dehydrogenase (oxaloacetate-decarboxylating)(NADP+): tme (CES85_0161), dme (CES85_1133), CES85_3147.
(2) Pyruvate <=> Phosphoenolpyruvate. ATP + Pyruvate + Orthophosphate <=> AMP + Phosphoenolpyruvate + Diphosphate (R00206, EC 2.7.9.1). Catalysed by pyruvate, orthophosphate dikinase: ppdK (CES85_0575).

[Proline degradation, proline => glutamate (module M00970, complete in this genome)]
(1) L-Proline <=> (S)-1-Pyrroline-5-carboxylate. L-Proline + Quinone <=> (S)-1-Pyrroline-5-carboxylate + Hydroquinone (R01253, EC 1.5.5.2). Catalysed by RHH-type transcriptional regulator, proline utilization regulon repressor / proline dehydrogenase / delta 1-pyrroline-5-carboxylate dehydrogenase: CES85_4069.
(2) (S)-1-Pyrroline-5-carboxylate <=> L-Glutamate 5-semialdehyde. L-Glutamate 5-semialdehyde <=> (S)-1-Pyrroline-5-carboxylate + H2O (R03314). Non-enzymatic.
(3) L-Glutamate 5-semialdehyde <=> L-Glutamate. L-Glutamate 5-semialdehyde + NADP+ + H2O <=> L-Glutamate + NADPH + H+ (R13148, EC 1.2.1.88). Catalysed by RHH-type transcriptional regulator, proline utilization regulon repressor / proline dehydrogenase / delta 1-pyrroline-5-carboxylate dehydrogenase: CES85_4069.

[GDP-L-Fuc biosynthesis, GDP-Man => GDP-L-Fuc (module M01016, complete in this genome)]
(1) GDP-mannose <=> GDP-4-dehydro-6-deoxy-D-mannose. GDP-mannose <=> GDP-4-dehydro-6-deoxy-D-mannose + H2O (R00888, EC 4.2.1.47). Catalysed by GDPmannose 4,6-dehydratase: gmd (CES85_2808).
(2) GDP-4-dehydro-6-deoxy-D-mannose <=> GDP-L-fucose. GDP-L-fucose + NADP+ <=> GDP-4-dehydro-6-deoxy-D-mannose + NADPH + H+ (R05692, EC 1.1.1.271). Catalysed by GDP-L-fucose synthase: CES85_2807.

[Reductive pentose phosphate cycle (Calvin cycle) (module M00165, partly present)]
(1) CO2 + D-Ribulose 1,5-bisphosphate <=> 3-Phospho-D-glycerate. Reaction R00024. No gene is listed for this step.
(2) 3-Phospho-D-glycerate <=> 3-Phospho-D-glyceroyl phosphate. Reaction R01512 (CES85_2112), as in step 4 of module M00003.
(3) 3-Phospho-D-glyceroyl phosphate <=> D-Glyceraldehyde 3-phosphate. Reaction R01061 (gap), as in step 5 of module M00003.
(4) D-Glyceraldehyde 3-phosphate <=> Glycerone phosphate. Reaction R01015 (CES85_1276), as in step 6 of module M00003.
(5) D-Glyceraldehyde 3-phosphate + Glycerone phosphate <=> D-Fructose 1,6-bisphosphate. Reaction R01068 (CES85_2115, fba), as in step 7 of module M00003.
(6) D-Fructose 1,6-bisphosphate <=> D-Fructose 6-phosphate. Reaction R00762 (CES85_5811, glpX), as in step 8 of module M00003.
(7) D-Fructose 6-phosphate + D-Glyceraldehyde 3-phosphate <=> D-Erythrose 4-phosphate + D-Xylulose 5-phosphate. Reaction R01067 (tkt), as in step 8 of module M00004.
(8) D-Erythrose 4-phosphate + Glycerone phosphate <=> Sedoheptulose 1,7-bisphosphate. Sedoheptulose 1,7-bisphosphate <=> Glycerone phosphate + D-Erythrose 4-phosphate (R01829, EC 4.1.2.13). Catalysed by fructose-bisphosphate aldolase, class I: CES85_2115; fructose-bisphosphate aldolase, class II: fba.
(9) From the product of step 7: D-Erythrose 4-phosphate + D-Fructose 6-phosphate <=> Sedoheptulose 7-phosphate + D-Glyceraldehyde 3-phosphate. Reaction R08575 (fsa), as in step 7 of module M00004.
(10) From the product of step 8: Sedoheptulose 1,7-bisphosphate <=> Sedoheptulose 7-phosphate. Sedoheptulose 1,7-bisphosphate + H2O <=> Sedoheptulose 7-phosphate + Orthophosphate (R01845, EC 3.1.3.11, 3.1.3.37). Catalysed by fructose-1,6-bisphosphatase II / sedoheptulose-1,7-bisphosphatase: glpX.
(11) Sedoheptulose 7-phosphate + D-Glyceraldehyde 3-phosphate <=> D-Ribose 5-phosphate + D-Xylulose 5-phosphate. Reaction R01641 (tkt), as in step 6 of module M00004.
(12) D-Ribose 5-phosphate <=> D-Ribulose 5-phosphate. Reaction R01056 (rpiA), as in step 5 of module M00004.
(13) From the product of step 11: D-Xylulose 5-phosphate <=> D-Ribulose 5-phosphate. Reaction R01529 (rpe), as in step 4 of module M00004.
(14) D-Ribulose 5-phosphate <=> D-Ribulose 1,5-bisphosphate. Reaction R01523. No gene is listed for this step.

[Cobalamin biosynthesis, anaerobic, uroporphyrinogen III => sirohydrochlorin => cobyrinate a,c-diamide (module M00924, partly present)]
(1) Uroporphyrinogen III <=> Precorrin 2. 2 S-Adenosyl-L-methionine + Uroporphyrinogen III <=> 2 S-Adenosyl-L-homocysteine + Precorrin 2 (R03194, EC 2.1.1.107). Catalysed by uroporphyrin-III C-methyltransferase / precorrin-2 dehydrogenase / sirohydrochlorin ferrochelatase: CES85_0194; uroporphyrin-III C-methyltransferase: CES85_1446.
(2) Precorrin 2 <=> Sirohydrochlorin. Precorrin 2 + NAD+ <=> Sirohydrochlorin + NADH + H+ (R03947, EC 1.3.1.76). Catalysed by uroporphyrin-III C-methyltransferase / precorrin-2 dehydrogenase / sirohydrochlorin ferrochelatase: CES85_0194.
(3) Sirohydrochlorin <=> Cobalt-sirohydrochlorin. Reaction R05807. No gene is listed for this step.
(4) Cobalt-sirohydrochlorin <=> Cobalt-factor III. Cobalt-sirohydrochlorin + S-Adenosyl-L-methionine <=> Cobalt-factor III + S-Adenosyl-L-homocysteine (R05808, EC 2.1.1.151). Catalysed by precorrin-2/cobalt-factor-2 C20-methyltransferase: cobI (CES85_1436).
(5) Cobalt-factor III <=> Cobalt-precorrin 4. S-Adenosyl-L-methionine + Cobalt-factor III + Reduced acceptor <=> S-Adenosyl-L-homocysteine + Cobalt-precorrin 4 + Acceptor (R11580, EC 2.1.1.272). Catalysed by cobalt-precorrin 5A hydrolase / cobalt-factor III methyltransferase / precorrin-3B C17-methyltransferase: cobJ (CES85_1437).
(6) Cobalt-precorrin 4 <=> Cobalt-precorrin 5A. Cobalt-precorrin 4 + S-Adenosyl-L-methionine <=> Cobalt-precorrin 5A + S-Adenosyl-L-homocysteine (R05810, EC 2.1.1.271). Catalysed by precorrin-4/cobalt-precorrin-4 C11-methyltransferase: cobM (CES85_1449).
(7) Cobalt-precorrin 5A <=> Cobalt-precorrin 5B. Cobalt-precorrin 5A + H2O <=> Cobalt-precorrin 5B + Acetaldehyde (R07772, EC 3.7.1.12). Catalysed by cobalt-precorrin 5A hydrolase / cobalt-factor III methyltransferase / precorrin-3B C17-methyltransferase: cobJ.
(8) Cobalt-precorrin 5B <=> Cobalt-precorrin 6. Cobalt-precorrin 5B + S-Adenosyl-L-methionine <=> Cobalt-precorrin 6 + S-Adenosyl-L-homocysteine (R07773, EC 2.1.1.195). Catalysed by cobalt-precorrin-5B (C1)-methyltransferase: cbiD (CES85_1447).
(9) Cobalt-precorrin 6 <=> Cobalt-dihydro-precorrin 6. Cobalt-precorrin 6 + NADH + H+ <=> Cobalt-dihydro-precorrin 6 + NAD+ (R05812, EC 1.3.1.106). Catalysed by precorrin-6A/cobalt-precorrin-6A reductase: cobK (CES85_1448).
(10) Cobalt-dihydro-precorrin 6 <=> Cobalt-precorrin 7. Cobalt-dihydro-precorrin 6 + S-Adenosyl-L-methionine <=> Cobalt-precorrin 7 + S-Adenosyl-L-homocysteine + CO2 (R07774, EC 2.1.1.196). Catalysed by precorrin-6B C5,15-methyltransferase / cobalt-precorrin-6B C5,C15-methyltransferase: cbiT (CES85_1433).
(11) Cobalt-precorrin 7 <=> Cobalt-precorrin 8. Cobalt-precorrin 7 + S-Adenosyl-L-methionine <=> Cobalt-precorrin 8 + S-Adenosyl-L-homocysteine (R07775, EC 2.1.1.289). Catalysed by precorrin-6B C5,15-methyltransferase / cobalt-precorrin-6B C5,C15-methyltransferase: cbiT.
(12) Cobalt-precorrin 8 <=> Cobyrinate (R05814, EC 5.4.99.60). Catalysed by precorrin-8X/cobalt-precorrin-8 methylmutase: CES85_1435.
(13) Cobyrinate <=> Cob(II)yrinate a,c diamide. Cobyrinate + 2 L-Glutamine + 2 ATP + 2 H2O <=> Cob(II)yrinate a,c diamide + 2 L-Glutamate + 2 ADP + 2 Orthophosphate (R05815, EC 6.3.5.11). Catalysed by cobyrinic acid a,c-diamide synthase: cobB (CES85_1445).

[Heme biosynthesis, plants and bacteria, glutamate => heme (module M00121, partly present)]
(1) L-Glutamate <=> L-Glutamyl-tRNA(Glu). tRNA(Glu) + L-Glutamate + ATP <=> L-Glutamyl-tRNA(Glu) + Diphosphate + AMP (R05578, EC 6.1.1.17). Catalysed by glutamyl-tRNA synthetase: CES85_1131, CES85_1285.
(2) L-Glutamyl-tRNA(Glu) <=> (S)-4-Amino-5-oxopentanoate. Reaction R04109. No gene is listed for this step.
(3) (S)-4-Amino-5-oxopentanoate <=> 5-Aminolevulinate. 5-Aminolevulinate <=> (S)-4-Amino-5-oxopentanoate (R02272, EC 5.4.3.8). Catalysed by glutamate-1-semialdehyde 2,1-aminomutase: CES85_2821, CES85_3342, CES85_5363, fumI (CES85_5775).
(4) 5-Aminolevulinate <=> Porphobilinogen. 2 5-Aminolevulinate <=> Porphobilinogen + 2 H2O (R00036, EC 4.2.1.24). Catalysed by porphobilinogen synthase: hemB (CES85_0794).
(5) Porphobilinogen <=> Hydroxymethylbilane. 4 Porphobilinogen + H2O <=> Hydroxymethylbilane + 4 Ammonia (R00084, EC 2.5.1.61). Catalysed by hydroxymethylbilane synthase: hemC (CES85_2463).
(6) Hydroxymethylbilane <=> Uroporphyrinogen III. Hydroxymethylbilane <=> Uroporphyrinogen III + H2O (R03165, EC 4.2.1.75). Catalysed by uroporphyrinogen-III synthase: CES85_2462.
(7) Uroporphyrinogen III <=> Coproporphyrinogen III. Uroporphyrinogen III <=> Coproporphyrinogen III + 4 CO2 (R03197, EC 4.1.1.37). Catalysed by uroporphyrinogen decarboxylase: hemE (CES85_2585).
(8) Coproporphyrinogen III <=> Protoporphyrinogen IX. Coproporphyrinogen III + Oxygen <=> Protoporphyrinogen IX + 2 CO2 + 2 H2O (R03220, EC 1.3.3.3). Catalysed by coproporphyrinogen III oxidase: CES85_1781. Alternatively: Coproporphyrinogen III + 2 S-Adenosyl-L-methionine <=> Protoporphyrinogen IX + 2 CO2 + 2 L-Methionine + 2 5'-Deoxyadenosine (R06895, EC 1.3.98.3). Catalysed by oxygen-independent coproporphyrinogen III oxidase: hemN (CES85_0690).
(9) Protoporphyrinogen IX <=> Protoporphyrin. Protoporphyrinogen IX + 3 Acceptor <=> Protoporphyrin + 3 Reduced acceptor (R12605, EC 1.3.99.-). Catalysed by protoporphyrinogen IX oxidase: CES85_2584.
(10) Protoporphyrin <=> Heme. Protoporphyrin + Fe2+ <=> Heme + 2 H+ (R00310, EC 4.98.1.1). Catalysed by protoporphyrin/coproporphyrin ferrochelatase: hemH (CES85_5521).

[Cobalamin biosynthesis, aerobic, uroporphyrinogen III => precorrin 2 => cobyrinate a,c-diamide (module M00925, partly present)]
(1) Uroporphyrinogen III <=> Precorrin 2. Reaction R03194 (CES85_0194, CES85_1446), as in step 1 of module M00924.
(2) Precorrin 2 <=> Precorrin 3A. S-Adenosyl-L-methionine + Precorrin 2 <=> S-Adenosyl-L-homocysteine + Precorrin 3A + H+ (R03948, EC 2.1.1.130). Catalysed by precorrin-2/cobalt-factor-2 C20-methyltransferase: cobI.
(3) Precorrin 3A <=> Precorrin 3B. Precorrin 3A + Oxygen + NADH + H+ <=> Precorrin 3B + NAD+ + H2O (R05217, EC 1.14.13.83). Catalysed by precorrin-3B synthase: cobG (CES85_1434).
(4) Precorrin 3B <=> Precorrin 4. S-Adenosyl-L-methionine + Precorrin 3B <=> S-Adenosyl-L-homocysteine + Precorrin 4 (R05180, EC 2.1.1.131). Catalysed by cobalt-precorrin 5A hydrolase / cobalt-factor III methyltransferase / precorrin-3B C17-methyltransferase: cobJ.
(5) Precorrin 4 <=> Precorrin 5. S-Adenosyl-L-methionine + Precorrin 4 <=> S-Adenosyl-L-homocysteine + Precorrin 5 (R05181, EC 2.1.1.133). Catalysed by precorrin-4/cobalt-precorrin-4 C11-methyltransferase: cobM.
(6) Precorrin 5 <=> Precorrin 6X. Reaction R05219. No gene is listed for this step.
(7) Precorrin 6X <=> Precorrin 6Y. Precorrin 6Y + NADP+ <=> Precorrin 6X + NADPH + H+ (R05150, EC 1.3.1.54). Catalysed by precorrin-6A/cobalt-precorrin-6A reductase: cobK.
(8) Precorrin 6Y <=> Precorrin 8X. 2 S-Adenosyl-L-methionine + Precorrin 6Y <=> 2 S-Adenosyl-L-homocysteine + Precorrin 8X + CO2 (R05149, EC 2.1.1.132). Catalysed by precorrin-6B C5,15-methyltransferase / cobalt-precorrin-6B C5,C15-methyltransferase: cbiT.
(9) Precorrin 8X <=> Hydrogenobyrinate (R05177, EC 5.4.99.61). Catalysed by precorrin-8X/cobalt-precorrin-8 methylmutase: CES85_1435.
(10) Hydrogenobyrinate <=> Hydrogenobyrinate a,c diamide. Hydrogenobyrinate + 2 L-Glutamine + 2 ATP + 2 H2O <=> Hydrogenobyrinate a,c diamide + 2 Orthophosphate + 2 L-Glutamate + 2 ADP (R05224, EC 6.3.5.9). Catalysed by cobyrinic acid a,c-diamide synthase: cobB.
(11) Hydrogenobyrinate a,c diamide <=> Cob(II)yrinate a,c diamide. Hydrogenobyrinate a,c diamide + Cobalt ion + ATP + H2O <=> Cob(II)yrinate a,c diamide + Orthophosphate + ADP + H+ (R05227, EC 6.6.1.2). Catalysed by cobaltochelatase CobN: cobN (CES85_1457); cobaltochelatase CobS: CES85_2532; cobaltochelatase CobT: CES85_2531.

[KDO2-lipid A biosynthesis, Raetz pathway, LpxL-LpxM type (module M00060, partly present)]
(1) UDP-N-acetyl-alpha-D-glucosamine <=> UDP-3-O-(3-hydroxytetradecanoyl)-N-acetylglucosamine. (3R)-3-Hydroxytetradecanoyl-[acyl-carrier protein] + UDP-N-acetyl-alpha-D-glucosamine <=> Acyl-carrier protein + UDP-3-O-(3-hydroxytetradecanoyl)-N-acetylglucosamine (R04567, EC 2.3.1.129). Catalysed by UDP-N-acetylglucosamine acyltransferase: lpxA (CES85_1289).
(2) UDP-3-O-(3-hydroxytetradecanoyl)-N-acetylglucosamine <=> UDP-3-O-(3-hydroxytetradecanoyl)-D-glucosamine. UDP-3-O-(3-hydroxytetradecanoyl)-N-acetylglucosamine + H2O <=> UDP-3-O-(3-hydroxytetradecanoyl)-D-glucosamine + Acetate (R04587, EC 3.5.1.108). Catalysed by UDP-3-O-[3-hydroxymyristoyl] N-acetylglucosamine deacetylase: lpxC (CES85_1562).
(3) UDP-3-O-(3-hydroxytetradecanoyl)-D-glucosamine <=> UDP-2,3-bis(3-hydroxytetradecanoyl)glucosamine. UDP-3-O-(3-hydroxytetradecanoyl)-D-glucosamine + (3R)-3-Hydroxytetradecanoyl-[acyl-carrier protein] <=> UDP-2,3-bis(3-hydroxytetradecanoyl)glucosamine + Acyl-carrier protein (R04550, EC 2.3.1.191). Catalysed by UDP-3-O-[3-hydroxymyristoyl] glucosamine N-acyltransferase: lpxD (CES85_1291).
(4) UDP-2,3-bis(3-hydroxytetradecanoyl)glucosamine <=> Lipid X. UDP-2,3-bis(3-hydroxytetradecanoyl)glucosamine + H2O <=> UMP + Lipid X (R04549, EC 3.6.1.54). Catalysed by UDP-2,3-diacylglucosamine hydrolase: CES85_1288.
(5) UDP-2,3-bis(3-hydroxytetradecanoyl)glucosamine + Lipid X <=> Lipid A disaccharide. UDP-2,3-bis(3-hydroxytetradecanoyl)glucosamine + Lipid X <=> UDP + Lipid A disaccharide (R04606, EC 2.4.1.182). Catalysed by lipid-A-disaccharide synthase: lpxB (CES85_1287).
(6) Lipid A disaccharide <=> 2,3,2'3'-Tetrakis(3-hydroxytetradecanoyl)-D-glucosaminyl-1,6-beta-D-glucosamine 1,4'-bisphosphate. ATP + Lipid A disaccharide <=> ADP + 2,3,2'3'-Tetrakis(3-hydroxytetradecanoyl)-D-glucosaminyl-1,6-beta-D-glucosamine 1,4'-bisphosphate (R04657, EC 2.7.1.130). Catalysed by tetraacyldisaccharide 4'-kinase: lpxK (CES85_4803).
(7) 2,3,2'3'-Tetrakis(3-hydroxytetradecanoyl)-D-glucosaminyl-1,6-beta-D-glucosamine 1,4'-bisphosphate <=> 3-Deoxy-D-manno-octulosonyl-lipid IV(A). 2,3,2'3'-Tetrakis(3-hydroxytetradecanoyl)-D-glucosaminyl-1,6-beta-D-glucosamine 1,4'-bisphosphate + CMP-3-deoxy-D-manno-octulosonate <=> 3-Deoxy-D-manno-octulosonyl-lipid IV(A) + CMP (R04658, EC 2.4.99.12). Catalysed by 3-deoxy-D-manno-octulosonic-acid transferase: CES85_4804.
(8) 3-Deoxy-D-manno-octulosonyl-lipid IV(A) <=> KDO2-lipid IVA. 3-Deoxy-D-manno-octulosonyl-lipid IV(A) + CMP-3-deoxy-D-manno-octulosonate <=> KDO2-lipid IVA + CMP (R05074, EC 2.4.99.13). Catalysed by 3-deoxy-D-manno-octulosonic-acid transferase: CES85_4804.
